Path2Models BMID000000142303: Naphthalene degradation
Organism: Bifidobacterium animalis subsp. lactis Bi-07
2 reactions and 1 gene.
The model assigns no subsystems; reactions are grouped by the KEGG pathway of their KEGG reaction, so a group may be only a fragment of its pathway. Arrows are two-way because the pipeline did not curate directions.

1. 1-hydroxymethylnaphthalene:NAD+ oxidoreductase (MNXR16994_i), EC 1.1.1.1
   H(+) + NADH(2-) + 1-naphthaldehyde ⇌ (1-naphthyl)methanol + NAD(+)  (intracellular)
   Genes: W91_0394
   KEGG R06917

2. (2-naphthyl)methanol:NAD+ oxidoreductase (MNXR12173_i), EC 1.1.1.1, 1.1.1.90
   H(+) + NADH(2-) + 2-naphthaldehyde ⇌ (2-naphthyl)methanol + NAD(+)  (intracellular)
   Genes: W91_0394
   KEGG R06927